N-methylpyrrolidone degradation in an organism or community that the file does not name
Subsystem of metaCycRxns (SysBioChalmers/RAVEN), a genome-scale metabolic model of an organism or community that the file does not name. It holds 3 reactions.

1. RXN-19382
   ATP + 1-Methyl-2-pyrrolidinone + 2 H2O -> ADP + 4-Methylaminobutyrate + H+ + Phosphate

2. 4-methylaminobutanoate hydrolase (RXN-13065), EC 1.5.3.21
   4-Methylaminobutyrate + O2 + H2O -> H2O2 + Methanamine + 4-Oxobutanoate

3. Succinate-semialdehyde:NAD+ oxidoreductase (SUCCINATE-SEMIALDEHYDE-DEHYDROGENASE-RXN), EC 1.2.1.24
   NAD + 4-Oxobutanoate + H2O -> NADH + 2 H+ + Succinate